Organism: Bos taurus
Category: Metabolite Pathway / Metabolic
Propagated by homology from SMP0032296

Summary:
A triglyceride (TG, triacylglycerol, TAG, or triacylglyceride) is an ester derived from glycerol and three fatty acids. Triglycerides are the main constituents of body fat in humans and other animals, as well as vegetable fat. They are also present in the blood to enable the bidirectional transference of adipose fat and blood glucose from the liver, and are a major component of human skin oils. (Wikipedia) De novo biosynthesis of triglycerides is also known as the phosphatidic acid pathway, and it is mainly associated with the liver and adipose tissue. All membrane-localized enzymes are coloured dark green in the image. First, dihydroxyacetone phosphate (or glycerone phosphate) from glycolysis is used by the cytosolic enzyme glycerol-3-phosphate dehydrogenase [NAD(+)] to synthesize sn-glycerol 3-phosphate. Second, the mitochondrial outer membrane enzyme glycerol-3-phosphate acyltransferase esterifies an acyl-group to the sn-1 position of sn-glycerol 3-phosphate to form 1-acyl-sn-glycerol 3-phosphate (lysophosphatidic acid or LPA). The next three steps are localized to the endoplasmic reticulum membrane. The enzyme 1-acyl-sn-glycerol-3-phosphate acyltransferase converts LPA into phosphatidic acid (1,2-diacyl-sn-glycerol 3-phosphate) by esterifying an acyl-group to the sn-2 position of the glycerol backbone. Next, magnesium-dependent phosphatidate phosphatase catalyzes the conversion of phosphatidic acid into diacylglycerol. Last, the enzyme diacylglycerol O-acyltransferase synthesizes triacylglycerol from diacylglycerol and a fatty acyl-CoA.

Proteins:
Glycerol-3-phosphate dehydrogenase [NAD(+)], cytoplasmic (GPD1, Q5EA88)

Metabolites:
Coenzyme A; Decanoyl-CoA; DG(10:0/i-20:0/0:0); Dihydroxyacetone phosphate; Glycerol 3-phosphate; Hydrogen Ion; Isoeicosanoyl-CoA; LysoPA(10:0/0:0); NAD; NADH; PA(10:0/i-20:0); Phosphate; Tetradecanoyl-CoA ; TG(10:0/i-20:0/14:0); Water

Reactions among these elements:
1. Dihydroxyacetone phosphate + NADH => Glycerol 3-phosphate + NAD; catalyst: Glycerol-3-phosphate dehydrogenase [NAD(+)], cytoplasmic (GPD1)
2. Decanoyl-CoA + Glycerol 3-phosphate => Coenzyme A + LysoPA(10:0/0:0); catalyst: Glycerol-3-phosphate acyltransferase (GNPAT), glycerol-3-phosphate acyltransferase
3. LysoPA(10:0/0:0) + Isoeicosanoyl-CoA => Coenzyme A + PA(10:0/i-20:0); catalyst: 1-Acyl-sn-glycerol-3-phosphate acyltransferase (AGPAT1)
4. PA(10:0/i-20:0) + Water => DG(10:0/i-20:0/0:0) + Phosphate; catalyst: Phosphatidate phosphatase
5. DG(10:0/i-20:0/0:0) + Tetradecanoyl-CoA  => TG(10:0/i-20:0/14:0) + Coenzyme A; catalyst: Diacylglycerol O-acyltransferase

References:
PMID 16305752, PMID 16276094, PMID 11860120, PMID 19393038, PMID 11827942, PMID 12077321

Pathway: De Novo Triacylglycerol Biosynthesis TG(10:0/i-20:0/14:0) (SMP0158988)